AGORA2 Escherichia coli EC1856: Vitamin A metabolism
Organism: Escherichia coli EC1856
4 reactions and 9 genes.

1. Retinol Dehydrogenase (All-Trans) (RDH1), EC 1.1.1.1, 1.1.1.105
   Nicotinamide adenine dinucleotide + All-trans-Retinol <=> proton + Nicotinamide adenine dinucleotide - reduced + All-trans-Retinal  (cytosol)
   Genes: ECEC1856_RS23580 or ECEC1856_RS04635 or ECEC1856_RS17620 or ECEC1856_RS16345 or ECEC1856_RS01035

2. Retinol Isomerase (11-Cis) (RETI1), EC 5.2.1.7
   All-trans-Retinol <=> 11-cis-retinol  (cytosol)
   Genes: WP_001216325.1

3. Long-Chain-Alcohol O-Fatty-Acyltransferase (HMR_6671), EC 2.3.1.75, 2.3.1.76, 2.3.1.135
   Palmitoyl-CoA (n-C16:0CoA) + 11-cis-retinol <=> 11-Cis-Retinyl-Palmitate + Coenzyme A  (cytosol)
   Genes: WP_000582946.1 or ECEC1856_RS11220 or WP_000086716.1

4. Acyl-CoA:retinol O-acyltransferase (RTNLAT)
   Acyl coenzyme A + All-trans-Retinol <=> Retinyl Ester + Coenzyme A + proton  (cytosol)
   Genes: WP_000582946.1 or WP_000086716.1 or ECEC1856_RS11220

Genes: WP_000582946.1, ECEC1856_RS11220, WP_000086716.1, ECEC1856_RS23580, ECEC1856_RS04635, ECEC1856_RS17620, ECEC1856_RS16345, ECEC1856_RS01035, WP_001216325.1